Pathway: Degradation of aromatic compounds - Apibacter sp. B2966
KEGG pathway apib01220
Organism: Apibacter sp. B2966 (Prokaryotes > Bacteria > Bacteroidota > Apibacter)
The steps and any description are KEGG's general ones. This genome's genes are matched to them by orthology.
Class: Pathway map

Microorganisms are known to be capable of degrading diverse chemical substances including man-made chemicals in the environment that are mostly aromatic compounds. This diagram illustrates combination patterns of reaction modules for biodegradation of aromatic compounds, consisting of three main types of ring dihydroxylation modules, followed by meta- or ortho-cleavage modules, together with an optional preprocessing module for converting methyl group to carboxyl group on the aromatic ring.

## Reactions
  2-Hydroxy-6-ketononatrienedioate => 2-Hydroxy-2,4-pentadienoate. 2-Hydroxy-6-ketononatrienedioate + H2O <=> 2-Hydroxy-2,4-pentadienoate + Fumarate (R06789, EC 3.7.1.14). Catalysed by 2-hydroxy-6-oxonona-2,4-dienedioate hydrolase: G8C43_08035.
  Succinate + 2-Hydroxy-2,4-pentadienoate => 2-Hydroxy-6-oxonona-2,4-diene-1,9-dioate. 2-Hydroxy-2,4-pentadienoate + Succinate <=> 2-Hydroxy-6-oxonona-2,4-diene-1,9-dioate + H2O (R02603, EC 3.7.1.14). Catalysed by 2-hydroxy-6-oxonona-2,4-dienedioate hydrolase: G8C43_08035.
  2-Carboxy-2,5-dihydro-5-oxofuran-2-acetate => 2-Oxo-2,3-dihydrofuran-5-acetate. 2-Carboxy-2,5-dihydro-5-oxofuran-2-acetate <=> 2-Oxo-2,3-dihydrofuran-5-acetate + CO2 (R03470, EC 4.1.1.44). Catalysed by 4-carboxymuconolactone decarboxylase: G8C43_02785, G8C43_03260, G8C43_07240.
